Methylglyoxal Metabolism in an organism or community that the file does not name
Subsystem of CP045349 (sDiegoMart/coralme), a genome-scale metabolic model of an organism or community that the file does not name. It holds 3 reactions and 4 genes.
The model file names no subsystems; reactions are grouped by the subsystem or pathway that their identifiers have in BiGG, VMH, KEGG or MetaCyc, so a group may be only a fragment of its pathway.

- H+ + NADPH + Methylglyoxal -> NADP+ + Acetol in the cytosol. Aldose reductase (methylglyoxal) (EC 1.1.1.-, 1.1.1.346), encoded by G_PA14_09980 [FIV02_00275] or G_PA14_53850 [FIV02_06315].
- H2O + (R)-S-Lactoylglutathione -> H+ + D-Lactate + Reduced glutathione in the cytosol. Hydroxyacylglutathione hydrolase (EC 3.1.2.6), encoded by G_PA14_41080 [FIV02_10645].
- Methylglyoxal + Reduced glutathione -> (R)-S-Lactoylglutathione in the cytosol. Lactoylglutathione lyase (EC 4.4.1.5), encoded by G_PA14_18750 [FIV02_07020].

Genes: G_PA14_09980, G_PA14_53850, G_PA14_41080, G_PA14_18750